Pathway: Biosynthesis of amino acids - Streptococcus oralis
KEGG pathway sor01230
Organism: Streptococcus oralis (Prokaryotes > Bacteria > Bacilli > Streptococcus)
The steps and any description are KEGG's general ones. This genome's genes are matched to them by orthology.
Class: Pathway map

This map presents a modular architecture of the biosynthesis pathways of twenty amino acids, which may be viewed as consisting of the core part and its extensions. The core part is the KEGG module for conversion of three-carbon compounds from glyceraldehyde-3P to pyruvate, together with the pathways around serine and glycine. This KEGG module is the most conserved one in the KEGG MODULE database and is found in almost all the completely sequenced genomes. The extensions are the pathways containing the reaction modules RM001, RM033, RM032, and RM002 for biosynthesis of branched-chain amino acids (left) and basic amino acids (bottom), and the pathways for biosynthesis of histidine and aromatic amino acids (top right). It is interesting to note that the so-called essential amino acids that cannot be synthesized in human and other organisms generally appear in these extensions. Furthermore, the bottom extension of basic amino acids appears to be most divergent containing multiple pathways for lysine biosynthesis and multiple gene sets for arginine biosynthesis.

Valine/isoleucine biosynthesis, pyruvate => valine / 2-oxobutanoate => isoleucine (module M00019, complete in this genome):
Step 1: Pyruvate => (S)-2-Acetolactate. (S)-2-Acetolactate + CO2 <=> 2 Pyruvate (R00226, EC 2.2.1.6). Catalysed by acetolactate synthase I/II/III large subunit: ilvB (SOR_1680); acetolactate synthase I/III small subunit: ilvN (SOR_1679).
Step 2: (S)-2-Acetolactate <=> 3-Hydroxy-3-methyl-2-oxobutanoic acid (R05071, EC 1.1.1.86). Catalysed by ketol-acid reductoisomerase: ilvC (SOR_1678).
Step 3: 3-Hydroxy-3-methyl-2-oxobutanoic acid => (R)-2,3-Dihydroxy-3-methylbutanoate. (R)-2,3-Dihydroxy-3-methylbutanoate + NADP+ <=> 3-Hydroxy-3-methyl-2-oxobutanoic acid + NADPH + H+ (R04440, EC 1.1.1.86). Catalysed by ketol-acid reductoisomerase: ilvC.
* Alternative to steps 2-3: (S)-2-Acetolactate => (R)-2,3-Dihydroxy-3-methylbutanoate. (R)-2,3-Dihydroxy-3-methylbutanoate + NADP+ <=> (S)-2-Acetolactate + NADPH + H+ (R04439, EC 1.1.1.86). Catalysed by ketol-acid reductoisomerase: ilvC.
Step 4: (R)-2,3-Dihydroxy-3-methylbutanoate => 3-Methyl-2-oxobutanoic acid. (R)-2,3-Dihydroxy-3-methylbutanoate <=> 3-Methyl-2-oxobutanoic acid + H2O (R04441, EC 4.2.1.9). Catalysed by dihydroxy-acid dehydratase: ilvD (SOR_0107).
Step 5: 3-Methyl-2-oxobutanoic acid <=> L-Valine. L-Valine + 2-Oxoglutarate <=> 3-Methyl-2-oxobutanoic acid + L-Glutamate (R01214, EC 2.6.1.42). Catalysed by branched-chain amino acid aminotransferase: ilvE (SOR_0827).
Step 6: New starting compound: 2-Oxobutanoate => (S)-2-Aceto-2-hydroxybutanoate. Pyruvate + 2-Oxobutanoate <=> (S)-2-Aceto-2-hydroxybutanoate + CO2 (R08648, EC 2.2.1.6). Catalysed by acetolactate synthase I/II/III large subunit: ilvB; acetolactate synthase I/III small subunit: ilvN.
Step 7: (S)-2-Aceto-2-hydroxybutanoate <=> (R)-3-Hydroxy-3-methyl-2-oxopentanoate (R05069, EC 1.1.1.86). Catalysed by ketol-acid reductoisomerase: ilvC.
Step 8: (R)-3-Hydroxy-3-methyl-2-oxopentanoate => (R)-2,3-Dihydroxy-3-methylpentanoate. (R)-2,3-Dihydroxy-3-methylpentanoate + NADP+ <=> (R)-3-Hydroxy-3-methyl-2-oxopentanoate + NADPH + H+ (R05068, EC 1.1.1.86). Catalysed by ketol-acid reductoisomerase: ilvC.
Step 9: (R)-2,3-Dihydroxy-3-methylpentanoate => (S)-3-Methyl-2-oxopentanoic acid. (R)-2,3-Dihydroxy-3-methylpentanoate <=> (S)-3-Methyl-2-oxopentanoic acid + H2O (R05070, EC 4.2.1.9). Catalysed by dihydroxy-acid dehydratase: ilvD.
Step 10: (S)-3-Methyl-2-oxopentanoic acid <=> L-Isoleucine. L-Isoleucine + 2-Oxoglutarate <=> (S)-3-Methyl-2-oxopentanoic acid + L-Glutamate (R02199, EC 2.6.1.42). Catalysed by branched-chain amino acid aminotransferase: ilvE.

Methionine biosynthesis, aspartate => homoserine => methionine (module M00017, complete in this genome):
Step 1: L-Aspartate => 4-Phospho-L-aspartate. ATP + L-Aspartate <=> ADP + 4-Phospho-L-aspartate (R00480, EC 2.7.2.4). Catalysed by aspartate kinase: SOR_1610.
Step 2: 4-Phospho-L-aspartate => L-Aspartate 4-semialdehyde. L-Aspartate 4-semialdehyde + Orthophosphate + NADP+ <=> 4-Phospho-L-aspartate + NADPH + H+ (R02291, EC 1.2.1.11). Catalysed by aspartate-semialdehyde dehydrogenase: asd (SOR_1060).
Step 3: L-Aspartate 4-semialdehyde => L-Homoserine. L-Homoserine + NAD+ <=> L-Aspartate 4-semialdehyde + NADH + H+ (R01773, EC 1.1.1.3). Catalysed by homoserine dehydrogenase: thrA (SOR_0767). Alternatively: L-Homoserine + NADP+ <=> L-Aspartate 4-semialdehyde + NADPH + H+ (R01775, EC 1.1.1.3). Catalysed by homoserine dehydrogenase: thrA.
Step 4: L-Homoserine => O-Succinyl-L-homoserine. Succinyl-CoA + L-Homoserine <=> CoA + O-Succinyl-L-homoserine (R01777, EC 2.3.1.46). Catalysed by homoserine O-succinyltransferase/O-acetyltransferase: SOR_1460.
Step 5: O-Succinyl-L-homoserine => L-Cystathionine. O-Succinyl-L-homoserine + L-Cysteine <=> L-Cystathionine + Succinate (R03260, EC 2.5.1.48). Catalysed by cystathionine gamma-synthase: SOR_0662.
Step 6: From the product of step 3: L-Homoserine => O-Phospho-L-homoserine. ATP + L-Homoserine <=> ADP + O-Phospho-L-homoserine (R01771, EC 2.7.1.39). Catalysed by homoserine kinase: thrB (SOR_0768).
Step 7: O-Phospho-L-homoserine => L-Cystathionine. Reaction R13363. No gene is listed for this step.
Step 8: L-Cystathionine => L-Homocysteine. L-Cystathionine + H2O <=> L-Homocysteine + Ammonia + Pyruvate (R01286, EC 4.4.1.13). Catalysed by cysteine-S-conjugate beta-lyase: SOR_0663.
Step 9: L-Homocysteine => L-Methionine. 5-Methyltetrahydropteroyltri-L-glutamate + L-Homocysteine <=> Tetrahydropteroyltri-L-glutamate + L-Methionine (R04405, EC 2.1.1.14). Catalysed by 5-methyltetrahydropteroyltriglutamate--homocysteine methyltransferase: SOR_1524.

Tryptophan biosynthesis, chorismate => tryptophan (module M00023, complete in this genome):
Step 1: Chorismate => Anthranilate. Chorismate + Ammonia <=> Anthranilate + Pyruvate + H2O (R00985, EC 4.1.3.27). Catalysed by anthranilate synthase component I: trpAa (SOR_0473); anthranilate synthase component II: trpAb (SOR_0474). Alternatively: Chorismate + L-Glutamine <=> Anthranilate + Pyruvate + L-Glutamate (R00986, EC 4.1.3.27). Catalysed by anthranilate synthase component I: trpAa; anthranilate synthase component II: trpAb.
Step 2: Anthranilate => N-(5-Phospho-D-ribosyl)anthranilate. N-(5-Phospho-D-ribosyl)anthranilate + Diphosphate <=> Anthranilate + 5-Phospho-alpha-D-ribose 1-diphosphate (R01073, EC 2.4.2.18). Catalysed by anthranilate phosphoribosyltransferase: trpB (SOR_0475).
Step 3: N-(5-Phospho-D-ribosyl)anthranilate <=> 1-(2-Carboxyphenylamino)-1-deoxy-D-ribulose 5-phosphate (R03509, EC 5.3.1.24). Catalysed by phosphoribosylanthranilate isomerase: trpC (SOR_0477).
Step 4: 1-(2-Carboxyphenylamino)-1-deoxy-D-ribulose 5-phosphate => Indoleglycerol phosphate. 1-(2-Carboxyphenylamino)-1-deoxy-D-ribulose 5-phosphate <=> Indoleglycerol phosphate + CO2 + H2O (R03508, EC 4.1.1.48). Catalysed by indole-3-glycerol phosphate synthase: trpD (SOR_0476).
Step 5: Indoleglycerol phosphate => L-Tryptophan. L-Serine + Indoleglycerol phosphate <=> L-Tryptophan + D-Glyceraldehyde 3-phosphate + H2O (R02722, EC 4.2.1.20). Catalysed by tryptophan synthase alpha chain: trpEa (SOR_0479); tryptophan synthase beta chain: trpEby (SOR_0471), trpEb (SOR_0478).

Glycolysis, core module involving three-carbon compounds (module M00002, complete in this genome):
Step 1: Glycerone phosphate <=> D-Glyceraldehyde 3-phosphate. D-Glyceraldehyde 3-phosphate <=> Glycerone phosphate (R01015, EC 5.3.1.1). Catalysed by triosephosphate isomerase (TIM): SOR_1458.
Step 2: D-Glyceraldehyde 3-phosphate <=> 3-Phospho-D-glyceroyl phosphate. D-Glyceraldehyde 3-phosphate + Orthophosphate + NAD+ <=> 3-Phospho-D-glyceroyl phosphate + NADH + H+ (R01061, EC 1.2.1.12). Catalysed by glyceraldehyde 3-phosphate dehydrogenase (phosphorylating): gapA (SOR_0188).
Step 3: 3-Phospho-D-glyceroyl phosphate <=> 3-Phospho-D-glycerate. ATP + 3-Phospho-D-glycerate <=> ADP + 3-Phospho-D-glyceroyl phosphate (R01512, EC 2.7.2.3). Catalysed by phosphoglycerate kinase: pgk (SOR_0361).
Step 4: 3-Phospho-D-glycerate <=> 2-Phospho-D-glycerate. 2-Phospho-D-glycerate <=> 3-Phospho-D-glycerate (R01518, EC 5.4.2.11). Catalysed by 2,3-bisphosphoglycerate-dependent phosphoglycerate mutase: SOR_0591.
Step 5: 2-Phospho-D-glycerate <=> Phosphoenolpyruvate. 2-Phospho-D-glycerate <=> Phosphoenolpyruvate + H2O (R00658, EC 4.2.1.11). Catalysed by enolase 1/2/3: SOR_0968.
Step 6: Phosphoenolpyruvate => Pyruvate. ATP + Pyruvate <=> ADP + Phosphoenolpyruvate (R00200, EC 2.7.1.40). Catalysed by pyruvate kinase: pykF (SOR_1148).

Proline biosynthesis, glutamate => proline (module M00015, complete in this genome):
Step 1: L-Glutamate => L-Glutamyl 5-phosphate. ATP + L-Glutamate <=> ADP + L-Glutamyl 5-phosphate (R00239, EC 2.7.2.11). Catalysed by glutamate 5-kinase: proB (SOR_1230).
Step 2: L-Glutamyl 5-phosphate => L-Glutamate 5-semialdehyde. L-Glutamate 5-semialdehyde + Orthophosphate + NADP+ <=> L-Glutamyl 5-phosphate + NADPH + H+ (R03313, EC 1.2.1.41). Catalysed by glutamate-5-semialdehyde dehydrogenase: proA (SOR_1229).
Step 3: L-Glutamate 5-semialdehyde => (S)-1-Pyrroline-5-carboxylate. L-Glutamate 5-semialdehyde <=> (S)-1-Pyrroline-5-carboxylate + H2O (R03314). Non-enzymatic.
Step 4: (S)-1-Pyrroline-5-carboxylate => L-Proline. L-Proline + NADP+ <=> (S)-1-Pyrroline-5-carboxylate + NADPH + H+ (R01251, EC 1.5.1.2). Catalysed by pyrroline-5-carboxylate reductase: proC (SOR_1228).

Cysteine biosynthesis, serine => cysteine (module M00021, complete in this genome):
Step 1: L-Serine => O-Acetyl-L-serine. L-Serine + Acetyl-CoA <=> O-Acetyl-L-serine + CoA (R00586, EC 2.3.1.30). Catalysed by serine O-acetyltransferase: SOR_1521.
Step 2: O-Acetyl-L-serine + Hydrogen sulfide => L-Cysteine. O-Acetyl-L-serine + Hydrogen sulfide <=> L-Cysteine + Acetate (R00897, EC 2.5.1.47). Catalysed by cysteine synthase: cysK (SOR_1953).

Lysine biosynthesis, acetyl-DAP pathway, aspartate => lysine (module M00525, partly present):
Step 1: L-Aspartate => 4-Phospho-L-aspartate. Reaction R00480 (SOR_1610), as in step 1 of module M00017.
Step 2: 4-Phospho-L-aspartate => L-Aspartate 4-semialdehyde. Reaction R02291 (asd), as in step 2 of module M00017.
Step 3: L-Aspartate 4-semialdehyde => (2S,4S)-4-Hydroxy-2,3,4,5-tetrahydrodipicolinate. L-Aspartate 4-semialdehyde + Pyruvate <=> (2S,4S)-4-Hydroxy-2,3,4,5-tetrahydrodipicolinate + H2O (R10147, EC 4.3.3.7). Catalysed by 4-hydroxy-tetrahydrodipicolinate synthase: dapA (SOR_1059).
Step 4: (2S,4S)-4-Hydroxy-2,3,4,5-tetrahydrodipicolinate => 2,3,4,5-Tetrahydrodipicolinate. 2,3,4,5-Tetrahydrodipicolinate + NAD+ + H2O <=> (2S,4S)-4-Hydroxy-2,3,4,5-tetrahydrodipicolinate + NADH + H+ (R04198, EC 1.17.1.8). Catalysed by 4-hydroxy-tetrahydrodipicolinate reductase: SOR_0624. Alternatively: 2,3,4,5-Tetrahydrodipicolinate + NADP+ + H2O <=> (2S,4S)-4-Hydroxy-2,3,4,5-tetrahydrodipicolinate + NADPH + H+ (R04199, EC 1.17.1.8). Catalysed by 4-hydroxy-tetrahydrodipicolinate reductase: SOR_0624.
Step 5: 2,3,4,5-Tetrahydrodipicolinate => N-Acetyl-L-2-amino-6-oxopimelate. Reaction R04364. No gene is listed for this step.
Step 6: N-Acetyl-L-2-amino-6-oxopimelate => N6-Acetyl-LL-2,6-diaminoheptanedioate. N6-Acetyl-LL-2,6-diaminoheptanedioate + 2-Oxoglutarate <=> N-Acetyl-L-2-amino-6-oxopimelate + L-Glutamate (R04467, EC 2.6.1.-). Catalysed by aminotransferase: SOR_0032.
Step 7: N6-Acetyl-LL-2,6-diaminoheptanedioate => LL-2,6-Diaminoheptanedioate. N6-Acetyl-LL-2,6-diaminoheptanedioate + H2O <=> Acetate + LL-2,6-Diaminoheptanedioate (R02733, EC 3.5.1.47). Catalysed by N-acetyldiaminopimelate deacetylase: dapE (SOR_0129).
Step 8: LL-2,6-Diaminoheptanedioate => meso-2,6-Diaminoheptanedioate. Reaction R02735. No gene is listed for this step.
Step 9: meso-2,6-Diaminoheptanedioate => L-Lysine. meso-2,6-Diaminoheptanedioate <=> L-Lysine + CO2 (R00451, EC 4.1.1.20). Catalysed by diaminopimelate decarboxylase: lysA (SOR_0254).

Lysine biosynthesis, succinyl-DAP pathway, aspartate => lysine (module M00016, partly present):
Step 1: L-Aspartate => 4-Phospho-L-aspartate. Reaction R00480 (SOR_1610), as in step 1 of module M00017.
Step 2: 4-Phospho-L-aspartate => L-Aspartate 4-semialdehyde. Reaction R02291 (asd), as in step 2 of module M00017.
Step 3: L-Aspartate 4-semialdehyde => (2S,4S)-4-Hydroxy-2,3,4,5-tetrahydrodipicolinate. Reaction R10147 (dapA), as in step 3 of module M00525.
Step 4: (2S,4S)-4-Hydroxy-2,3,4,5-tetrahydrodipicolinate => 2,3,4,5-Tetrahydrodipicolinate. Reaction R04198 (SOR_0624), as in step 4 of module M00525. Alternatively: Reaction R04199 (SOR_0624), as in step 4 of module M00525.
Step 5: 2,3,4,5-Tetrahydrodipicolinate => N-Succinyl-2-L-amino-6-oxoheptanedioate. Succinyl-CoA + 2,3,4,5-Tetrahydrodipicolinate + H2O <=> CoA + N-Succinyl-2-L-amino-6-oxoheptanedioate (R04365, EC 2.3.1.117). Catalysed by 2,3,4,5-tetrahydropyridine-2,6-dicarboxylate N-succinyltransferase: dapD (SOR_0128).
Step 6: N-Succinyl-2-L-amino-6-oxoheptanedioate => N-Succinyl-LL-2,6-diaminoheptanedioate. Reaction R04475. No gene is listed for this step.
Step 7: N-Succinyl-LL-2,6-diaminoheptanedioate => LL-2,6-Diaminoheptanedioate. N-Succinyl-LL-2,6-diaminoheptanedioate + H2O <=> Succinate + LL-2,6-Diaminoheptanedioate (R02734, EC 3.5.1.18). Catalysed by succinyl-diaminopimelate desuccinylase: SOR_1831.
Step 8: LL-2,6-Diaminoheptanedioate => meso-2,6-Diaminoheptanedioate. Reaction R02735. No gene is listed for this step.
Step 9: meso-2,6-Diaminoheptanedioate => L-Lysine. Reaction R00451 (lysA), as in step 9 of module M00525.

Shikimate pathway, phosphoenolpyruvate + erythrose-4P => chorismate (module M00022, partly present):
Step 1: Phosphoenolpyruvate + D-Erythrose 4-phosphate => 2-Dehydro-3-deoxy-D-arabino-heptonate 7-phosphate. Phosphoenolpyruvate + D-Erythrose 4-phosphate + H2O <=> 2-Dehydro-3-deoxy-D-arabino-heptonate 7-phosphate + Orthophosphate (R01826, EC 2.5.1.54). Catalysed by 3-deoxy-7-phosphoheptulonate synthase: SOR_0541, SOR_0542.
Step 2: 2-Dehydro-3-deoxy-D-arabino-heptonate 7-phosphate => 3-Dehydroquinate. 2-Dehydro-3-deoxy-D-arabino-heptonate 7-phosphate <=> 3-Dehydroquinate + Orthophosphate (R03083, EC 4.2.3.4). Catalysed by 3-dehydroquinate synthase: aroB (SOR_0752).
Step 3: 3-Dehydroquinate => 3-Dehydroshikimate. 3-Dehydroquinate <=> 3-Dehydroshikimate + H2O (R03084, EC 4.2.1.10). Catalysed by 3-dehydroquinate dehydratase I: aroD (SOR_0750).
Step 4: 3-Dehydroshikimate => Shikimate. Reaction R02413. No gene is listed for this step.
Step 5: Shikimate => Shikimate 3-phosphate. ATP + Shikimate <=> ADP + Shikimate 3-phosphate (R02412, EC 2.7.1.71). Catalysed by shikimate kinase: SOR_0757.
Step 6: Shikimate 3-phosphate => 5-O-(1-Carboxyvinyl)-3-phosphoshikimate. Phosphoenolpyruvate + Shikimate 3-phosphate <=> Orthophosphate + 5-O-(1-Carboxyvinyl)-3-phosphoshikimate (R03460, EC 2.5.1.19). Catalysed by 3-phosphoshikimate 1-carboxyvinyltransferase: aroA (SOR_0756).
Step 7: 5-O-(1-Carboxyvinyl)-3-phosphoshikimate => Chorismate. 5-O-(1-Carboxyvinyl)-3-phosphoshikimate <=> Chorismate + Orthophosphate (R01714, EC 4.2.3.5). Catalysed by chorismate synthase: aroC (SOR_0753).

Pentose phosphate pathway, non-oxidative phase, fructose-6P => ribose-5P (module M00007, partly present):
Step 1: D-Fructose 6-phosphate + D-Glyceraldehyde 3-phosphate <=> D-Erythrose 4-phosphate + D-Xylulose 5-phosphate (R01067, EC 2.2.1.1). Catalysed by transketolase: tktA (SOR_0183).
Step 2: D-Erythrose 4-phosphate + D-Fructose 6-phosphate <=> Sedoheptulose 7-phosphate + D-Glyceraldehyde 3-phosphate. Reaction R08575. No gene is listed for this step.
Step 3: Sedoheptulose 7-phosphate + D-Glyceraldehyde 3-phosphate <=> D-Ribose 5-phosphate + D-Xylulose 5-phosphate (R01641, EC 2.2.1.1). Catalysed by transketolase: tktA.
Step 4: D-Xylulose 5-phosphate <=> D-Ribulose 5-phosphate. D-Ribulose 5-phosphate <=> D-Xylulose 5-phosphate (R01529, EC 5.1.3.1). Catalysed by ribulose-phosphate 3-epimerase: rpe (SOR_0249).
Step 5: D-Ribulose 5-phosphate <=> D-Ribose 5-phosphate. D-Ribose 5-phosphate <=> D-Ribulose 5-phosphate (R01056, EC 5.3.1.6). Catalysed by ribose 5-phosphate isomerase A: rpiA (SOR_1189).

Isoleucine biosynthesis, pyruvate => 2-oxobutanoate (module M00535, partly present):
Step 1: Pyruvate => (R)-2-Methylmalate. Reaction R07399. No gene is listed for this step.
Step 2: (R)-2-Methylmalate => 2-Methylmaleate. (R)-2-Methylmalate <=> 2-Methylmaleate + H2O (R03896, EC 4.2.1.35). Catalysed by 3-isopropylmalate/(R)-2-methylmalate dehydratase large subunit: leuC (SOR_0873); 3-isopropylmalate/(R)-2-methylmalate dehydratase small subunit: leuD (SOR_0874).
Step 3: 2-Methylmaleate => D-erythro-3-Methylmalate. 2-Methylmaleate + H2O <=> D-erythro-3-Methylmalate (R03898, EC 4.2.1.35). Catalysed by 3-isopropylmalate/(R)-2-methylmalate dehydratase large subunit: leuC; 3-isopropylmalate/(R)-2-methylmalate dehydratase small subunit: leuD.
Step 4: D-erythro-3-Methylmalate => 2-Oxobutanoate. 2-Oxobutanoate + CO2 + NADH + H+ <=> D-erythro-3-Methylmalate + NAD+ (R00994, EC 1.1.1.85). Catalysed by 3-isopropylmalate dehydrogenase: leuB (SOR_0871).

Cysteine biosynthesis, methionine => cysteine (module M00609, partly present):
Step 1: L-Methionine => S-Adenosyl-L-methionine. Orthophosphate + Diphosphate + S-Adenosyl-L-methionine <=> ATP + L-Methionine + H2O (R00177, EC 2.5.1.6). Catalysed by S-adenosylmethionine synthetase: metK (SOR_1364).
Step 2: S-Adenosyl-L-methionine => S-Adenosyl-L-homocysteine. Reaction R10404. No gene is listed for this step.
Step 3: S-Adenosyl-L-homocysteine => S-Ribosyl-L-homocysteine. S-Adenosyl-L-homocysteine + H2O <=> S-Ribosyl-L-homocysteine + Adenine (R00194, EC 3.2.2.9). Catalysed by adenosylhomocysteine nucleosidase: SOR_1104.
Step 4: S-Ribosyl-L-homocysteine => L-Homocysteine. S-Ribosyl-L-homocysteine <=> (S)-4,5-Dihydroxypentane-2,3-dione + L-Homocysteine (R01291, EC 4.4.1.21). Catalysed by S-ribosylhomocysteine lyase: luxS (SOR_1666).
Step 5: L-Homocysteine => L-Cystathionine. Reaction R10305. No gene is listed for this step.
Step 6: L-Cystathionine => L-Cysteine. Reaction R01001. No gene is listed for this step.

Phenylalanine biosynthesis, chorismate => phenylpyruvate => phenylalanine (module M00024, partly present):
Step 1: Chorismate <=> Prephenate (R01715, EC 5.4.99.5). Catalysed by chorismate mutase: SOR_1278.
Step 2: Prephenate => Phenylpyruvate. Prephenate <=> Phenylpyruvate + H2O + CO2 (R01373, EC 4.2.1.51). Catalysed by prephenate dehydratase: pheA (SOR_0758).
Step 3: Phenylpyruvate => L-Phenylalanine. Reaction R00694. No gene is listed for this step.

Formaldehyde assimilation, ribulose monophosphate pathway (module M00345, partly present):
Step 1: D-Ribulose 5-phosphate + Formaldehyde <=> D-arabino-Hex-3-ulose 6-phosphate. Reaction R05338. No gene is listed for this step.
Step 2: D-arabino-Hex-3-ulose 6-phosphate <=> D-Fructose 6-phosphate. Reaction R05339. No gene is listed for this step.
Step 3: D-Fructose 6-phosphate <=> D-Fructose 1,6-bisphosphate. ATP + D-Fructose 6-phosphate <=> ADP + D-Fructose 1,6-bisphosphate (R00756, EC 2.7.1.11). Catalysed by 6-phosphofructokinase 1: pfkA (SOR_1149).
Step 4: D-Fructose 1,6-bisphosphate <=> D-Glyceraldehyde 3-phosphate. D-Fructose 1,6-bisphosphate <=> Glycerone phosphate + D-Glyceraldehyde 3-phosphate (R01068, EC 4.1.2.13). Catalysed by fructose-bisphosphate aldolase, class II: fba (SOR_1434).

Arginine biosynthesis, ornithine => arginine (module M00844, partly present):
Step 1: Carbamoyl phosphate + L-Ornithine => L-Citrulline. Reaction R01398. No gene is listed for this step.
Step 2: L-Citrulline + L-Aspartate => N-(L-Arginino)succinate. ATP + L-Citrulline + L-Aspartate <=> AMP + Diphosphate + N-(L-Arginino)succinate (R01954, EC 6.3.4.5). Catalysed by argininosuccinate synthase: argG (SOR_1850).
Step 3: N-(L-Arginino)succinate => L-Arginine + Fumarate. N-(L-Arginino)succinate <=> Fumarate + L-Arginine (R01086, EC 4.3.2.1). Catalysed by argininosuccinate lyase: argH (SOR_1849).

Further reactions:
* L-Threonine => 2-Oxobutanoate. L-Threonine <=> 2-Oxobutanoate + Ammonia (R00996, EC 4.3.1.19). Catalysed by threonine dehydratase: ilvA (SOR_1677).
* O-Phospho-L-homoserine => L-Threonine. O-Phospho-L-homoserine + H2O <=> L-Threonine + Orthophosphate (R01466, EC 4.2.3.1). Catalysed by threonine synthase: thrC (SOR_0158).
* O-Phospho-L-serine => L-Serine. O-Phospho-L-serine + H2O <=> L-Serine + Orthophosphate (R00582, EC 3.1.3.3). Catalysed by phosphoserine phosphatase: serB (SOR_0965).
* Prephenate => 3-(4-Hydroxyphenyl)pyruvate. Prephenate + NAD+ <=> 3-(4-Hydroxyphenyl)pyruvate + CO2 + NADH + H+ (R01728, EC 1.3.1.12). Catalysed by prephenate dehydrogenase: SOR_0754.
* L-Arogenate => L-Phenylalanine. L-Arogenate <=> L-Phenylalanine + H2O + CO2 (R00691, EC 4.2.1.51). Catalysed by prephenate dehydratase: pheA.
* D-Ribose 5-phosphate => 5-Phospho-alpha-D-ribose 1-diphosphate. ATP + D-Ribose 5-phosphate <=> AMP + 5-Phospho-alpha-D-ribose 1-diphosphate (R01049, EC 2.7.6.1). Catalysed by ribose-phosphate pyrophosphokinase: SOR_0029, prs (SOR_0941).
* 3-Methyl-2-oxobutanoic acid => alpha-Isopropylmalate. alpha-Isopropylmalate + CoA <=> Acetyl-CoA + 3-Methyl-2-oxobutanoic acid + H2O (R01213, EC 2.3.3.13). Catalysed by 2-isopropylmalate synthase: leuA (SOR_0870).
* alpha-Isopropylmalate => (2R,3S)-3-Isopropylmalate. (2R,3S)-3-Isopropylmalate <=> alpha-Isopropylmalate (R10170, EC 4.2.1.33). Catalysed by 3-isopropylmalate/(R)-2-methylmalate dehydratase large subunit: leuC; 3-isopropylmalate/(R)-2-methylmalate dehydratase small subunit: leuD.
* (2R,3S)-3-Isopropylmalate => 4-Methyl-2-oxopentanoate. (2R,3S)-3-Isopropylmalate + NAD+ <=> 4-Methyl-2-oxopentanoate + CO2 + NADH + H+ (R10052, EC 1.1.1.85). Catalysed by 3-isopropylmalate dehydrogenase: leuB.
* L-Aspartate => L-Asparagine. ATP + L-Aspartate + Ammonia <=> AMP + Diphosphate + L-Asparagine (R00483, EC 6.3.1.1). Catalysed by aspartate--ammonia ligase: asnA (SOR_0260).
* L-Glutamate => L-Glutamine. ATP + L-Glutamate + Ammonia <=> ADP + Orthophosphate + L-Glutamine (R00253, EC 6.3.1.2). Catalysed by glutamine synthetase: glnA (SOR_0365).
* Glycine <=> L-Serine. 5,10-Methylenetetrahydrofolate + Glycine + H2O <=> Tetrahydrofolate + L-Serine (R00945, EC 2.1.2.1). Catalysed by glycine hydroxymethyltransferase: glyA (SOR_1051).
* L-Serine => Pyruvate. L-Serine <=> Pyruvate + Ammonia (R00220, EC 4.3.1.17, 4.3.1.19). Catalysed by L-serine dehydratase: sdaB (SOR_1857), sdaA (SOR_1858); threonine dehydratase: ilvA.
* 2-Oxoglutarate <=> L-Glutamate. L-Alanine + 2-Oxoglutarate <=> Pyruvate + L-Glutamate (R00258, EC 2.6.1.2). Catalysed by alanine-synthesizing transaminase: alaT (SOR_0237).
* (S)-1-Pyrroline-5-carboxylate => L-Proline. L-Proline + NAD+ <=> (S)-1-Pyrroline-5-carboxylate + NADH + H+ (R01248, EC 1.5.1.2). Catalysed by pyrroline-5-carboxylate reductase: proC.
* O-Phospho-L-serine => L-Cysteine. O-Phospho-L-serine + Hydrogen sulfide <=> L-Cysteine + Orthophosphate (R07274, EC 2.5.1.47). Catalysed by cysteine synthase: cysK.
* L-Leucine <=> 4-Methyl-2-oxopentanoate. L-Leucine + 2-Oxoglutarate <=> 4-Methyl-2-oxopentanoate + L-Glutamate (R01090, EC 2.6.1.42). Catalysed by branched-chain amino acid aminotransferase: ilvE.

Modules complete in this genome:
* Valine/isoleucine biosynthesis, pyruvate => valine / 2-oxobutanoate => isoleucine (M00019)
* Cysteine biosynthesis, serine => cysteine (M00021)
* Tryptophan biosynthesis, chorismate => tryptophan (M00023)
* Glycolysis, core module involving three-carbon compounds (M00002)
* PRPP biosynthesis, ribose-5P => PRPP (M00005)
* Proline biosynthesis, glutamate => proline (M00015)
* Methionine biosynthesis, aspartate => homoserine => methionine (M00017)
* Threonine biosynthesis, aspartate => homoserine => threonine (M00018)
* Isoleucine biosynthesis, threonine => 2-oxobutanoate => isoleucine (M00570)
* Leucine biosynthesis, 2-oxoisovalerate => 2-oxoisocaproate (M00432)
